One subsystem of Nmb_iTM560 (Fxe/biomodels), a genome-scale metabolic model of an organism or community that the file does not name: 13 reactions and 20 genes.
The model file names no subsystems; reactions are grouped by the subsystem or pathway that their identifiers have in BiGG, VMH, KEGG or MetaCyc, so a group may be only a fragment of its pathway.

reaction | equation | compartment | EC | gene rule | PMID
Enolase | D-Glycerate 2-phosphate ⇌ H2O + Phosphoenolpyruvate | cytosol | 4.2.1.11 | NMB1285 | -
Pyruvate kinase | ADP C10H12N5O10P2 + H+ + Phosphoenolpyruvate → ATP C10H12N5O13P3 + Pyruvate | cytosol | 2.7.1.40 | NMB0089 | -
Pyruvate dehydrogenase | Coenzyme A + Nicotinamide adenine dinucleotide + Pyruvate + 1e-06 Thiamine diphosphate → Acetyl-CoA + CO2 + Nicotinamide adenine dinucleotide - reduced | cytosol | 1.2.1, 1.2.1.51, 1.2.4.1 | (NMB0947 or NMB1344) and NMB1216 and NMB1217 and NMB1341 and NMB1342 | -
Phosphoenolpyruvate synthase | ATP C10H12N5O13P3 + H2O + Pyruvate → AMP C10H12N5O7P + 2 H+ + Phosphoenolpyruvate + Phosphate | cytosol | 2.7.9.2 | NMB0618 | -
Fructose-bisphosphate aldolase | D-Fructose 1,6-bisphosphate ⇌ Dihydroxyacetone phosphate + Glyceraldehyde 3-phosphate | cytosol | 4.1.2.13 | NMB1869 | -
Triose-phosphate isomerase | Dihydroxyacetone phosphate ⇌ Glyceraldehyde 3-phosphate | cytosol | 5.3.1.1 | NMB1887 | -
Fructose-bisphosphatase | D-Fructose 1,6-bisphosphate + H2O → D-Fructose 6-phosphate + Phosphate | cytosol | 3.1.3.11 | NMB1060 | -
Glucose-6-phosphate isomerase | D-Glucose 6-phosphate ⇌ D-Fructose 6-phosphate | cytosol | 5.3.1.9 | NMB1388 and (Blank or NMB0334) | -
Phosphoglycerate mutase | D-Glycerate 2-phosphate ⇌ 3-Phospho-D-glycerate | cytosol | 5.4.2.1, 5.4.2.11, 5.4.2.12 | NMB1604 | -
Phosphoglycerate kinase | 3-Phospho-D-glycerate + ATP C10H12N5O13P3 ⇌ 3-Phospho-D-glyceroyl phosphate + ADP C10H12N5O10P2 | cytosol | 2.7.2.3 | NMB0010 | -
PGMT2 | Alpha-D-Ribose 1-phosphate ⇌ Alpha-D-Ribose 5-phosphate | cytosol | - | NMB0790 | -
Glucose-6-phosphate phosphatase | D-Glucose 6-phosphate + H2O → D-Glucose + Phosphate | cytosol | 3.1.3.58, 3.1.3.9 | NMB1663 | -
Hexokinase (D-glucose:ATP) | ATP C10H12N5O13P3 + D-Glucose → ADP C10H12N5O10P2 + D-Glucose 6-phosphate + H+ | cytosol | 2.7.1.1, 2.7.1.2 | NMB1390 | -

Subsystem: Glycolysis / Gluconeogenesis